# Teichoic acid biosynthesis - Candidatus Filomicrobium marinum W
KEGG pathway fil00552
Organism: Candidatus Filomicrobium marinum W (Prokaryotes > Bacteria > Alphaproteobacteria > Filomicrobium)
The steps and any description are KEGG's general ones. This genome's genes are matched to them by orthology.
Class: Metabolism > Glycan biosynthesis and metabolism

## Reactions
  di-trans,poly-cis-Undecaprenyl diphosphate => di-trans,poly-cis-Undecaprenyl phosphate. di-trans,poly-cis-Undecaprenyl diphosphate + H2O <=> di-trans,poly-cis-Undecaprenyl phosphate + Orthophosphate (R05627, EC 3.6.1.27). Catalysed by undecaprenyl-diphosphatase: uppP (BN1229_v1_1627).
  N-Acetyl-alpha-D-glucosaminyl-diphospho-ditrans,octacis-undecaprenol + UDP-N-acetyl-D-mannosamine => N-Acetyl-beta-D-mannosaminyl-(1->4)-N-acetyl-alpha-D-glucosaminyl-diphospho-ditrans,octacis-undecaprenol. UDP-N-acetyl-D-mannosamine + N-Acetyl-alpha-D-glucosaminyl-diphospho-ditrans,octacis-undecaprenol <=> N-Acetyl-beta-D-mannosaminyl-(1->4)-N-acetyl-alpha-D-glucosaminyl-diphospho-ditrans,octacis-undecaprenol + UDP (R06129, EC 2.4.1.187). Catalysed by N-acetylglucosaminyldiphosphoundecaprenol N-acetyl-beta-D-mannosaminyltransferase: BN1229_v1_1950.
  UDP-N-acetyl-alpha-D-glucosamine => UDP-2-acetamido-4-dehydro-2,6-dideoxyglucose. UDP-N-acetyl-alpha-D-glucosamine <=> UDP-2-acetamido-4-dehydro-2,6-dideoxyglucose + H2O (R10266, EC 4.2.1.135). Catalysed by UDP-N-acetylglucosamine 4,6-dehydratase: BN1229_v1_1959.
